# Biosynthesis of various plant secondary metabolites - Alteromonas stellipolaris LMG 21856
KEGG pathway asp00999
Organism: Alteromonas stellipolaris LMG 21856 (Prokaryotes > Bacteria > other Gammaproteobacteria > Alteromonas)
Derived from the reference map by orthology, which does not show that the pathway is active here.
Class: Metabolism > Biosynthesis of other secondary metabolites

Reactions:
- L-Methionine => S-Adenosyl-L-methionine. Orthophosphate + Diphosphate + S-Adenosyl-L-methionine <=> ATP + L-Methionine + H2O (R00177, EC 2.5.1.6). Catalysed by S-adenosylmethionine synthetase: AOR13_2699.
- cis-beta-D-Glucosyl-2-hydroxycinnamate => cis-2-Hydroxycinnamate. cis-beta-D-Glucosyl-2-hydroxycinnamate + H2O <=> cis-2-Hydroxycinnamate + D-Glucose (R04998, EC 3.2.1.21). Catalysed by beta-glucosidase: AOR13_2665, AOR13_3813; beta-glucosidase: AOR13_3821.
- 3-Dehydroshikimate => 3,5-Dehydroshikimate. 3-Dehydroshikimate + NADP+ <=> 3,5-Dehydroshikimate + NADPH + H+ (R12885, EC 1.1.1.25). Catalysed by shikimate dehydrogenase: AOR13_3494.
